One subsystem of KBase model GCF_000006765.1, a genome-scale metabolic model of Pseudomonas aeruginosa PAO1: 8 reactions and 9 genes.
The model file names no subsystems; reactions are grouped by the subsystem or pathway that their identifiers have in BiGG, VMH, KEGG or MetaCyc, so a group may be only a fragment of its pathway.

- H2O + N-Acetyl-D-glucosamine 6-phosphate <-> Acetate + D-Glucosamine phosphate in the cytosol. N-Acetyl-D-glucosamine-6-phosphate amidohydrolase (EC 3.5.1.25), encoded by PA3758.
- H2O + D-Glucosamine phosphate -> NH3 + D-fructose-6-phosphate in the cytosol. D-glucosamine-6-phosphate aminohydrolase (ketol isomerizing) (EC 3.5.99.6), encoded by PA3759.
- D-Glucosamine1-phosphate <-> D-Glucosamine phosphate in the cytosol. D-Glucosamine 1-phosphate 1,6-phosphomutase (EC 5.4.2.10), encoded by glmM [PA4749].
- NADP + UDP-MurNAc <-> NADPH + H+ + UDP-N-acetylglucosamine enolpyruvate in the cytosol. UDP-N-acetylmuramate:NADP+ oxidoreductase (EC 1.1.1.158, 1.3.1.98), encoded by murB [PA2977].
- UDP-N-acetylglucosamine + Phosphoenolpyruvate <-> Phosphate + UDP-N-acetylglucosamine enolpyruvate in the cytosol. Phosphoenolpyruvate:UDP-N-acetyl-D-glucosamine 1-carboxyvinyl-transferase (EC 2.5.1.7), encoded by murA [PA4450].
- Acetyl-CoA + D-Glucosamine1-phosphate -> CoA + H+ + N-Acetyl-D-glucosamine1-phosphate in the cytosol. Acetyl-CoA:D-glucosamine-1-phosphate N-acetyltransferase (EC 2.3.1.157), encoded by glmU [PA5552].
- UTP + N-Acetyl-D-glucosamine1-phosphate <-> PPi + UDP-N-acetylglucosamine in the cytosol. UTP:N-acetyl-alpha-D-glucosamine-1-phosphate uridylyltransferase (EC 2.7.7.23), encoded by glmU [PA5552].
- UDP-N-acetylglucosamine <-> UDP-N-acetyl-D-galactosamine in the cytosol. UDP-N-acetyl-D-glucosamine 4-epimerase (EC 5.1.3.2, 5.1.3.7), encoded by galE [PA1384] and PA4068 and wbpK [PA3146].

Subsystem: Amino sugar and nucleotide sugar metabolism